One subsystem of SRR9206296.asm1 (Gibbons-Lab/2021_microbiome_course_data), a genome-scale metabolic model of an organism or community that the file does not name: 4 reactions and 2 genes.
The model file names no subsystems; reactions are grouped by the subsystem or pathway that their identifiers have in BiGG, VMH, KEGG or MetaCyc, so a group may be only a fragment of its pathway.

1. GDP mannose 6 dehydrogenase
   GDP-D-mannose + H2O + 2 Nicotinamide adenine dinucleotide => GDP D mannuronate + 3 H+ + 2 Nicotinamide adenine dinucleotide - reduced  (cytosol)
   Genes: k141_55_50

2. Prealginate biosynthesis from KT2440
   5 GDP D mannuronate [cytosol] + H2O [cytosol] => 5 GDP [cytosol] + 5 H+ [periplasm] + Prealginate KT2440 beta 1 4 linked copolymers of beta D mannuronic acid 5 units [periplasm]

3. O Acetylation of Alginate  5 units   acetyl coa dependent
   5 Acetyl-CoA [cytosol] + Prealginate KT2440 beta 1 4 linked copolymers of beta D mannuronic acid 5 units [periplasm] => Alginate 5 units of D mannuronate completelly acetylated [periplasm] + 5 Coenzyme A [cytosol]
   Genes: k141_64_399

4. Alginate secretion  AlgE dependent
   Alginate 5 units of D mannuronate completelly acetylated [periplasm] => Alginate 5 units of D mannuronate completelly acetylated [extracellular space]

Genes: k141_64_399, k141_55_50

Subsystem: Alginate biosynthesis